Cardiolipin Biosynthesis CL(18:0/20:2(11Z,14Z)/18:4(6Z,9Z,12Z,15Z)/20:4(5Z,8Z,11Z,14Z)) (SMP0650981)

Organism: Rattus norvegicus
Category: Metabolite Pathway / Metabolic

Description:
Cardiolipin (CL) is an important component of the inner mitochondrial membrane where it constitutes about 20% of the total lipid composition. It is essential for the optimal function of numerous enzymes that are involved in mitochondrial energy metabolism (Wikipedia). Cardiolipin biosynthesis occurs mainly in the mitochondria, but there also exists an alternative synthesis route for CDP-diacylglycerol that takes place in the endoplasmic reticulum. This second route may supplement this pathway. All membrane-localized enzymes are coloured dark green in the image. First, dihydroxyacetone phosphate (or glycerone phosphate) from glycolysis is used by the cytosolic enzyme glycerol-3-phosphate dehydrogenase [NAD(+)] to synthesize sn-glycerol 3-phosphate. Second, the mitochondrial outer membrane enzyme glycerol-3-phosphate acyltransferase esterifies an acyl-group to the sn-1 position of sn-glycerol 3-phosphate to form 1-acyl-sn-glycerol 3-phosphate (lysophosphatidic acid or LPA). Third, the enzyme 1-acyl-sn-glycerol-3-phosphate acyltransferase converts LPA into phosphatidic acid (PA or 1,2-diacyl-sn-glycerol 3-phosphate) by esterifying an acyl-group to the sn-2 position of the glycerol backbone. PA is then transferred to the inner mitochondrial membrane to continue cardiolipin synthesis. Fourth, magnesium-dependent phosphatidate cytidylyltransferase catalyzes the conversion of PA into CDP-diacylglycerol. Fifth, CDP-diacylglycerol--glycerol-3-phosphate 3-phosphatidyltransferase synthesizes phosphatidylglycerophosphate (PGP). Sixth, phosphatidylglycerophosphatase and protein-tyrosine phosphatase dephosphorylates PGP to form phosphatidylglycerol (PG). Last, cardiolipin synthase catalyzes the synthesis of cardiolipin by transferring a phosphatidyl group from a second CDP-diacylglycerol to PG. It requires a divalent metal cation cofactor.

References:
PMID 15057822, PMID 22673903, PMID 15489334, PMID 15632090